One subsystem of SRR9275122.asm1 (Gibbons-Lab/2021_microbiome_course_data), a genome-scale metabolic model of an organism or community that the file does not name: 125 reactions and 61 genes.
The model file names no subsystems; reactions are grouped by the subsystem or pathway that their identifiers have in BiGG, VMH, KEGG or MetaCyc, so a group may be only a fragment of its pathway.

- 2',3'-Cyclic UMP + H2O => 3 UMP + H+ in the periplasm. 2',3'-cyclic-nucleotide phosphodiesterase (UMP) (periplasm) (EC 3.1.4.16), encoded by k141_29_13.
- 3 UMP + H2O => Phosphate + Uridine in the periplasm. 3'-nucleotidase (UMP) (periplasm) (EC 3.1.3.6), encoded by k141_29_13.
- 2',3'-Cyclic CMP + H2O => 3 CMP + H+ in the periplasm. 2',3'-cyclic-nucleotide phosphodiesterase (CMP) (periplasm) (EC 3.1.4.16), encoded by k141_29_13.
- 3 CMP + H2O => Cytidine + Phosphate in the periplasm. 3'-nucleotidase (CMP) (periplasm) (EC 3.1.3.6), encoded by k141_29_13.
- 2',3'-Cyclic AMP + H2O => 3 AMP + H+ in the periplasm. 2',3'-cyclic-nucleotide phosphodiesterase (AMP) (periplasm) (EC 3.1.4.16), encoded by k141_29_13.
- 3 AMP + H2O => Adenosine + Phosphate in the periplasm. 3'-nucleotidase (AMP) (periplasm) (EC 3.1.3.6), encoded by k141_29_13.
- 2',3'-Cyclic GMP + H2O => Guanosine 3 phosphate + H+ in the periplasm. 2',3'-cyclic-nucleotide phosphodiesterase (GMP) (periplasm) (EC 3.1.4.16), encoded by k141_29_13.
- Guanosine 3 phosphate + H2O => Guanosine + Phosphate in the periplasm. 3'-nucleotidase (GMP) (periplasm) (EC 3.1.3.6), encoded by k141_29_13.
- AMP + ATP <=> 2 ADP in the cytosol. Adenylate kinase (EC 2.7.4.3), encoded by k141_355_4.
- AMP + GTP <=> ADP + GDP in the cytosol. Adentylate kinase (GTP) (EC 2.7.4.10, 2.7.4.4), encoded by k141_355_4.
- ATP => CAMP + Diphosphate in the cytosol. Adenylate cyclase (EC 4.6.1.1), no gene assigned.
- CAMP + H2O => AMP + H+ in the cytosol. 3',5'-cyclic-nucleotide phosphodiesterase (EC 3.1.4.17, 3.1.4.53), encoded by k141_558_14.
- AMP + H2O => Adenine + Alpha-D-Ribose 5-phosphate in the cytosol. AMP nucleosidase (EC 3.2.2.4), encoded by k141_557_3.
- Adenine + 5-Phospho-alpha-D-ribose 1-diphosphate => AMP + Diphosphate in the cytosol. Adenine phosphoribosyltransferase (EC 2.4.2.7, 2.4.2.8), encoded by k141_185_27 or k141_196_2 or k141_355_5 or k141_497_3.
- Adenosine + Phosphate <=> Adenine + Alpha-D-Ribose 1-phosphate in the cytosol. Purine-nucleoside phosphorylase (Adenosine) (EC 2.4.2.1), encoded by k141_126_32 or k141_393_1.
- Deoxyadenosine + Phosphate <=> 2-Deoxy-D-ribose 1-phosphate + Adenine in the cytosol. Purine-nucleoside phosphorylase (Deoxyadenosine) (EC 2.4.2.1), encoded by k141_126_32 or k141_393_1.
- Deoxyuridine + Phosphate <=> 2-Deoxy-D-ribose 1-phosphate + Uracil in the cytosol. Deoxyuridine phosphorylase (EC 2.4.2.1, 2.4.2.2, 2.4.2.3, 2.4.2.4), encoded by k141_126_32 or k141_393_1.
- Deoxyguanosine + Phosphate <=> 2-Deoxy-D-ribose 1-phosphate + Guanine in the cytosol. Purine-nucleoside phosphorylase (Deoxyguanosine) (EC 2.4.2.1, 2.4.2.4), encoded by k141_126_32 or k141_393_1.
- Deoxyinosine + Phosphate <=> 2-Deoxy-D-ribose 1-phosphate + Hypoxanthine in the cytosol. Purine-nucleoside phosphorylase (Deoxyinosine) (EC 2.4.2.1, 2.4.2.4), encoded by k141_126_32 or k141_393_1.
- Phosphate + Thymidine <=> 2-Deoxy-D-ribose 1-phosphate + Thymine in the cytosol. Thymidine phosphorylase (EC 2.4.2.2, 2.4.2.4), encoded by k141_126_32.
- Hypoxanthine + 5-Phospho-alpha-D-ribose 1-diphosphate => IMP + Diphosphate in the cytosol. Hypoxanthine phosphoribosyltransferase (Hypoxanthine) (EC 2.4.2.8), encoded by k141_355_5.
- H2O + IMP => Inosine + Phosphate in the cytosol. 5'-nucleotidase (IMP) (EC 3.1.3.5, 3.1.3.99), encoded by k141_195_8.
- Inosine + Phosphate <=> Hypoxanthine + Alpha-D-Ribose 1-phosphate in the cytosol. Purine-nucleoside phosphorylase (Inosine) (EC 2.4.2.1, 2.4.2.15), encoded by k141_126_32 or k141_393_1.
- Guanosine + Phosphate <=> Guanine + Alpha-D-Ribose 1-phosphate in the cytosol. Purine-nucleoside phosphorylase (Guanosine) (EC 2.4.2.1, 2.4.2.15), encoded by k141_126_32 or k141_393_1.
- Guanine + H2O + H+ => Ammonium + Xanthine in the cytosol. Guanine deaminase (EC 3.5.4.3), encoded by k141_548_27.
- Phosphate + Xanthosine <=> Alpha-D-Ribose 1-phosphate + Xanthine in the cytosol. Purine-nucleoside phosphorylase (Xanthosine) (EC 2.4.2.-, 2.4.2.1), encoded by k141_126_32.
- 5-Phospho-alpha-D-ribose 1-diphosphate + Xanthine => Diphosphate + Xanthosine 5'-phosphate in the cytosol. Xanthine phosphoribosyltransferase (EC 2.4.2.22, 2.4.2.8), encoded by k141_355_5 or k141_497_3.
- H2O + Xanthosine 5'-phosphate => Phosphate + Xanthosine in the cytosol. 5'-nucleotidase (XMP) (EC 3.1.3.5), encoded by k141_195_8 or k141_29_13 or k141_74_2.
- Guanine + 5-Phospho-alpha-D-ribose 1-diphosphate => GMP + Diphosphate in the cytosol. Guanine phosphoribosyltransferase (EC 2.4.2.22, 2.4.2.7, 2.4.2.8), encoded by k141_185_27 or k141_196_2 or k141_355_5.
- ATP + GMP <=> ADP + GDP in the cytosol. Guanylate kinase (GMP:ATP) (EC 2.7.4.8), encoded by k141_451_11.
- GMP + H2O => Guanosine + Phosphate in the cytosol. 5'-nucleotidase (GMP) (EC 3.1.3.5), encoded by k141_195_8 or k141_29_13 or k141_74_2.
- 5,6-dihydrouracil + NAD+ <=> H+ + NADH + Uracil in the cytosol. Dihydrouracil dehydrogenase (NAD) (EC 1.3.1.1), encoded by k141_206_15.
- 5-Phospho-alpha-D-ribose 1-diphosphate + Uracil => Diphosphate + UMP in the cytosol. Uracil phosphoribosyltransferase (EC 2.4.2.9), encoded by k141_62_24.
- H2O + UMP => Phosphate + Uridine in the cytosol. 5'-nucleotidase (UMP) (EC 3.1.3.5), encoded by k141_195_8 or k141_74_2.
- ATP + Uridine => ADP + H+ + UMP in the cytosol. Uridine kinase  ATPUridine (EC 2.7.1.213, 2.7.1.48), encoded by k141_102_3 or k141_236_6.
- ATP + UMP <=> ADP + UDP in the cytosol. UMP kinase (EC 2.7.4.14, 2.7.4.22, 2.7.4.4), encoded by k141_206_13 or k141_381_80 or k141_404_14 or (k141_381_80 and k141_404_14).
- GTP + Uridine => GDP + H+ + UMP in the cytosol. Uridine kinase (GTP:Uridine) (EC 2.7.1.48), encoded by k141_102_3 or k141_236_6.
- 2 ATP + H+ => P1,P4-Bis(5'-adenosyl) tetraphosphate + Diphosphate in the cytosol. Ap4A synthetase (EC 2.7.7), encoded by k141_317_17 or k141_93_19.
- P1,P4-Bis(5'-adenosyl) tetraphosphate + H2O => 2 ADP + 2 H+ in the cytosol. Ap4A hydrolase (EC 3.6.1.41), no gene assigned.
- ATP + H2O + H+ => ITP + Ammonium in the cytosol. ATP amine hydrolysis (spontaneous) (EC 3.5.4.17, 3.5.4.18), spontaneous (no gene).
- AMP + ITP <=> ADP + IDP in the cytosol. Adentylate kinase (ITP), encoded by k141_355_4.
- H2O + ITP => H+ + IDP + Phosphate in the cytosol. Nucleoside-triphosphatase (ITP) (EC 3.6.1.5), encoded by k141_381_88.
- H2O + ITP => H+ + IMP + Diphosphate in the cytosol. Nucleoside triphosphate pyrophosphorylase (itp) (EC 3.6.1.-, 3.6.1.8, 3.6.1.9), encoded by k141_38_7 or k141_44_11.
- Cytosine + H2O + H+ => Ammonium + Uracil in the cytosol. Cytosine deaminase (EC 3.5.4.1), encoded by k141_381_72.
- ATP + CMP <=> ADP + CDP in the cytosol. Cytidylate kinase (CMP) (EC 2.7.4.14, 2.7.4.25), encoded by k141_206_13 or k141_404_14.
- ATP + CDP <=> ADP + CTP in the cytosol. Nucleoside-diphosphate kinase (ATP:CDP) (EC 2.7.4.6), encoded by k141_137_9 or k141_355_4.
- CTP + H2O => CDP + H+ + Phosphate in the cytosol. Nucleoside-triphosphatase (CTP) (EC 3.6.1.15, 3.6.1.5), encoded by k141_381_88.
- CDP + H+ + Phosphoenolpyruvate => CTP + Pyruvate in the cytosol. Pyruvate kinase(4) (EC 2.7.1.40), encoded by k141_331_100.
- CTP + H2O => CMP + H+ + Diphosphate in the cytosol. Nucleoside triphosphate pyrophosphorylase (ctp) (EC 3.6.1.65, 3.6.1.8, 3.6.1.9), encoded by k141_44_11 or k141_549_13.
- CTP + Reduced thioredoxin => DCTP + H2O + Oxidized thioredoxin in the cytosol. Ribonucleoside triphosphate reductase  CTP (EC 1.17.4.2), encoded by k141_171_16 or k141_489_12.
- DCTP + H2O + H+ => DUTP + Ammonium in the cytosol. DCTP deaminase (EC 3.5.4.13), encoded by k141_423_1.
- DUTP + H2O => DUMP + H+ + Diphosphate in the cytosol. DUTP diphosphatase (EC 3.6.1.-, 3.6.1.23, 3.6.1.9), encoded by k141_156_17 or k141_339_30 or k141_44_11.
- DUMP + H2O => Deoxyuridine + Phosphate in the cytosol. 5'-nucleotidase (dUMP) (EC 3.1.3.5, 3.1.3.89), encoded by k141_74_2.
- ATP + Deoxyuridine => ADP + DUMP + H+ in the cytosol. Deoxyuridine kinase (ATP:Deoxyuridine) (EC 2.7.1.145, 2.7.1.21), encoded by k141_113_6.
- DUMP + 5,10-Methylenetetrahydrofolate => 7,8-Dihydrofolate + DTMP in the cytosol. Thymidylate synthase (EC 2.1.1.45), encoded by k141_404_27.
- ATP + DTMP <=> ADP + DTDP in the cytosol. DTMP kinase (EC 2.7.4.12, 2.7.4.13, 2.7.4.9), no gene assigned.
- ATP + DTDP <=> ADP + DTTP in the cytosol. Nucleoside-diphosphate kinase (ATP:dTDP) (EC 2.7.4.6), encoded by k141_137_9 or k141_355_4.
- DTTP + H2O => DTMP + H+ + Diphosphate in the cytosol. Nucleoside triphosphate pyrophosphorylase (dttp) (EC 3.6.1.19, 3.6.1.9), encoded by k141_117_19 or k141_44_11.
- DTMP + H2O => Phosphate + Thymidine in the cytosol. 5'-nucleotidase (dTMP) (EC 3.1.3.35, 3.1.3.5, 3.1.3.89), encoded by k141_195_8 or k141_74_2.
- ATP + Thymidine => ADP + DTMP + H+ in the cytosol. Thymidine kinase (ATP:thymidine) (EC 2.7.1.145, 2.7.1.21), encoded by k141_113_6.
- ATP + DUMP <=> ADP + DUDP in the cytosol. Uridylate kinase (dUMP) (EC 2.7.4.13, 2.7.4.4, 2.7.4.9), encoded by k141_381_80 or k141_404_14.
- ATP + DUDP <=> ADP + DUTP in the cytosol. Nucleoside-diphosphate kinase (ATP:dUDP) (EC 2.7.4.6), encoded by k141_137_9 or k141_355_4.
- ATP + DCDP <=> ADP + DCTP in the cytosol. Nucleoside-diphosphate kinase (ATP:dCDP) (EC 2.7.4.6), encoded by k141_137_9 or k141_355_4.
- DCTP + H2O => DCMP + H+ + Diphosphate in the cytosol. Nucleoside triphosphate pyrophosphorylase (dctp) (EC 3.6.1.12, 3.6.1.65, 3.6.1.9), encoded by k141_44_11 or k141_549_13.
- ATP + DCMP <=> ADP + DCDP in the cytosol. Cytidylate kinase (dCMP) (EC 2.7.4.13, 2.7.4.14, 2.7.4.25), encoded by k141_404_14.
- DCMP + H2O => Deoxycytidine + Phosphate in the cytosol. 5'-nucleotidase (dCMP) (EC 3.1.3.5, 3.1.3.89), encoded by k141_195_8 or k141_74_2.
- Deoxycytidine + H2O + H+ => Deoxyuridine + Ammonium in the cytosol. Deoxycytidine deaminase (EC 3.5.4.5), encoded by k141_423_1.
- CTP + Flavodoxin (reduced) - obsolete => DCTP + Flavodoxin (oxidized) - obsolete + H2O in the cytosol. Ribonucleoside-triphosphate reductase (CTP) (flavodoxin), encoded by (k141_390_35 and k141_489_12) or (k141_489_12 and k141_548_34).
- CDP + Reduced thioredoxin => DCDP + H2O + Oxidized thioredoxin in the cytosol. Ribonucleoside-diphosphate reductase (CDP) (EC 1.17.4.1), encoded by k141_163_8 or k141_171_16 or k141_276_48 or k141_442_14.
- 2 GTP => Cyclic diguanosine monophosphate + 2 Diphosphate in the cytosol. Diguanylate cyclase, encoded by k141_135_8 or k141_373_4 or k141_390_28 or k141_545_8 or k141_569_3.
- GTP + 2 H2O => GMP + 2 H+ + 2 Phosphate in the cytosol. GTP diphosphohydrolase (EC 3.6.1.5), encoded by k141_195_13.
- GTP + H2O + H+ => Ammonium + XTP in the cytosol. GTP amine hydrolysis (spontaneous), spontaneous (no gene).
- H2O + XTP => H+ + Diphosphate + Xanthosine 5'-phosphate in the cytosol. Nucleoside triphosphate pyrophosphorylase (xtp) (EC 3.6.1.-, 3.6.1.66), encoded by k141_38_7 or k141_44_11.
- GTP => 3',5'-Cyclic GMP + Diphosphate in the cytosol. Guanylate cyclase (EC 4.6.1.1, 4.6.1.2), encoded by k141_119_13.
- 3',5'-Cyclic GMP + H2O => GMP + H+ in the cytosol. 3',5'-cyclic-nucleotide phosphodiesterase (EC 3.1.4.17, 3.1.4.35), encoded by k141_558_14.
- 5-Phosphoguanylyl(3->5)guanosine + H2O => 2 GMP + H+ in the cytosol. Linear diguanylate phosphodiesterase, no gene assigned.
- ATP + GDP <=> ADP + GTP in the cytosol. Nucleoside-diphosphate kinase (ATP:GDP) (EC 2.7.4.6), encoded by k141_137_9 or k141_355_4.
- ATP + UDP <=> ADP + UTP in the cytosol. Nucleoside-diphosphate kinase (ATP:UDP) (EC 2.7.4.6), encoded by k141_137_9 or k141_355_4.
- H2O + UTP => H+ + Diphosphate + UMP in the cytosol. Nucleoside triphosphate pyrophosphorylase (utp) (EC 3.6.1.8, 3.6.1.9), encoded by k141_117_19 or k141_44_11.
- Reduced thioredoxin + UTP => DUTP + H2O + Oxidized thioredoxin in the cytosol. Ribonucleoside triphosphate reductase  UTP (EC 1.17.4.2), encoded by k141_171_16 or k141_489_12.
- Flavodoxin (reduced) - obsolete + UTP => DUTP + Flavodoxin (oxidized) - obsolete + H2O in the cytosol. Ribonucleoside-triphosphate reductase (UTP) (flavodoxin), encoded by (k141_390_35 and k141_489_12) or (k141_489_12 and k141_548_34).
- ATP + H+ + Nicotinate D-ribonucleotide <=> Deamino-NAD+ + Diphosphate in the cytosol. Nicotinate-nucleotide adenylyltransferase (EC 2.7.7.1, 2.7.7.18), encoded by k141_451_9.
- H2O + Xanthosine 5'-phosphate => Phosphate + Xanthosine in the periplasm. 5'-nucleotidase (XMP) (EC 3.1.3.5), encoded by k141_29_13.
- H2O + IMP => Inosine + Phosphate in the periplasm. 5'-nucleotidase (IMP) (EC 3.1.3.5, 3.1.3.99), encoded by k141_29_13.
- DIMP C10H12N4O7P + H2O => Deoxyinosine + Phosphate in the periplasm. 5'-nucleotidase (dIMP) (periplasm), encoded by k141_29_13.
- DUMP + H2O => Deoxyuridine + Phosphate in the periplasm. 5'-nucleotidase (dUMP) (EC 3.1.3.5, 3.1.3.89), encoded by k141_29_13.
- H2O + UMP => Phosphate + Uridine in the periplasm. 5'-nucleotidase (UMP) (EC 3.1.3.5), encoded by k141_29_13.
- DCMP + H2O => Deoxycytidine + Phosphate in the periplasm. 5'-nucleotidase (dCMP) (EC 3.1.3.5, 3.1.3.89), encoded by k141_29_13.
- CMP + H2O => Cytidine + Phosphate in the cytosol. 5'-nucleotidase (CMP) (EC 3.1.3.5, 3.1.3.91), encoded by k141_195_8 or k141_74_2.
- Cytidine + H2O + H+ => Ammonium + Uridine in the cytosol. Cytidine deaminase (EC 3.5.4.5), encoded by k141_473_2.
- ATP + Cytidine => ADP + CMP + H+ in the cytosol. ATP:cytidine 5'-phosphotransferase (EC 2.7.1.213, 2.7.1.48), encoded by k141_102_3 or k141_236_6.
- Cytidine + GTP => CMP + GDP + H+ in the cytosol. Cytidine kinase (GTP) (EC 2.7.1.213, 2.7.1.48), encoded by k141_102_3 or k141_236_6.
- DTMP + H2O => Phosphate + Thymidine in the periplasm. 5'-nucleotidase (dTMP) (EC 3.1.3.35, 3.1.3.5, 3.1.3.89), encoded by k141_29_13.
- DAMP + H2O => Deoxyadenosine + Phosphate in the periplasm. 5'-nucleotidase (dAMP) (EC 3.1.3.5, 3.1.3.89), encoded by k141_29_13.
- AMP + H2O => Adenosine + Phosphate in the cytosol. 5'-nucleotidase (AMP) (EC 3.1.3.5), encoded by k141_195_8 or k141_29_13 or k141_74_2.
- Adenosine + H2O + H+ => Inosine + Ammonium in the cytosol. Adenosine deaminase (EC 3.5.4.4), encoded by k141_381_72.
- Adenosine + ATP => ADP + AMP + H+ in the cytosol. Adenosine kinase (EC 2.7.1.20, 2.7.1.74), encoded by k141_355_4 or k141_62_32.
- DGMP + H2O => Deoxyguanosine + Phosphate in the periplasm. 5'-nucleotidase (dGMP) (EC 3.1.3.5, 3.1.3.89), encoded by k141_29_13.
- GTP + H2O => GDP + H+ + Phosphate in the cytosol. Nucleoside-triphosphatase (GTP) (EC 3.6.1.15, 3.6.1.5, 3.6.5.1, 3.6.5.2, 3.6.5.3, 3.6.5.4, 3.6.5.5, 3.6.5.6), encoded by k141_113_21 or k141_125_6 or k141_359_42 or k141_381_88 or k141_531_14 or (k141_163_31 and k141_359_30 and k141_359_42 and k141_38_7).
- GTP + H2O => GMP + H+ + Diphosphate in the cytosol. Nucleoside triphosphate pyrophosphorylase (gtp) (EC 3.6.1.-, 3.6.1.8, 3.6.1.9), encoded by k141_44_11 or k141_84_6.
- ATP + H2O => AMP + H+ + Diphosphate in the cytosol. Nucleoside triphosphate pyrophosphorylase (atp) (EC 3.6.1.8, 3.6.1.9), encoded by k141_44_11.
- GTP + H2O => Guanosine + Inorganic triphosphate in the cytosol. Nucleoside triphosphate tripolyhydrolase, encoded by k141_156_18.
- H+ + Phosphoenolpyruvate + UDP => Pyruvate + UTP in the cytosol. Pyruvate kinase(2) (EC 2.7.1.40), encoded by k141_331_100.
- GDP + H+ + Phosphoenolpyruvate => GTP + Pyruvate in the cytosol. Pyruvate kinase(3) (EC 2.7.1.40), encoded by k141_331_100.
- ADP + Reduced thioredoxin => DADP + H2O + Oxidized thioredoxin in the cytosol. Ribonucleoside-diphosphate reductase (ADP) (EC 1.17.4.1), encoded by k141_163_8 or k141_171_16 or k141_276_48 or k141_442_14.
- ATP + DAMP <=> ADP + DADP in the cytosol. Deoxyadenylate kinase (EC 2.7.4.11, 2.7.4.13, 2.7.4.3), encoded by k141_355_4.
- ATP + DADP <=> ADP + DATP in the cytosol. Nucleoside-diphosphate kinase (ATP:dADP) (EC 2.7.4.6), encoded by k141_137_9 or k141_355_4.
- DATP + H2O + H+ => DITP(4-) + Ammonium in the cytosol. DATP amine hydrolysis (spontaneous), spontaneous (no gene).
- DITP(4-) + H2O => DIDP; 2'-deoxyinosine-5'-diphosphate(3-) + H+ + Phosphate in the cytosol. Nucleoside-triphosphatase (dITP), encoded by k141_38_7.
- DITP(4-) + H2O => DIMP C10H12N4O7P + H+ + Diphosphate in the cytosol. Nucleoside triphosphate pyrophosphorylase (ditp) (EC 3.6.1.-, 3.6.1.66), encoded by k141_38_7 or k141_44_11.
- DIMP C10H12N4O7P + H2O => Deoxyinosine + Phosphate in the cytosol. 5'-nucleotidase (dIMP), no gene assigned.
- DATP + H2O => DAMP + H+ + Diphosphate in the cytosol. Nucleoside triphosphate pyrophosphorylase (datp) (EC 3.6.1.19, 3.6.1.9), encoded by k141_44_11.
- DAMP + H2O => Deoxyadenosine + Phosphate in the cytosol. 5'-nucleotidase (dAMP) (EC 3.1.3.5, 3.1.3.89), encoded by k141_195_8 or k141_29_13 or k141_74_2.
- Deoxyadenosine + H2O + H+ => Deoxyinosine + Ammonium in the cytosol. Deoxyadenosine deaminase (EC 3.5.4.4), encoded by k141_381_72.
- GDP + Reduced thioredoxin => DGDP + H2O + Oxidized thioredoxin in the cytosol. Ribonucleoside-diphosphate reductase (GDP) (EC 1.17.4.1), encoded by k141_163_8 or k141_171_16 or k141_276_48 or k141_442_14.
- ATP + DGMP <=> ADP + DGDP in the cytosol. Deoxyguanylate kinase (dGMP:ATP) (EC 2.7.4.12, 2.7.4.13, 2.7.4.8), encoded by k141_451_11.
- ATP + DGDP <=> ADP + DGTP in the cytosol. Nucleoside-diphosphate kinase (ATP:dGDP) (EC 2.7.4.6), encoded by k141_137_9 or k141_355_4.
- DGTP + H2O => DGMP + H+ + Diphosphate in the cytosol. Nucleoside triphosphate pyrophosphorylase (dgtp) (EC 3.6.1.-, 3.6.1.19, 3.6.1.9), encoded by k141_44_11 or k141_84_6.
- DGMP + H2O => Deoxyguanosine + Phosphate in the cytosol. 5'-nucleotidase (dGMP) (EC 3.1.3.5, 3.1.3.89), encoded by k141_195_8 or k141_29_13 or k141_74_2.
- DGTP + H2O => Deoxyguanosine + Inorganic triphosphate in the cytosol. Nucleoside triphosphate tripolyhydrolase (EC 3.1.5.1), encoded by k141_156_18.
- Reduced thioredoxin + UDP => DUDP + H2O + Oxidized thioredoxin in the cytosol. Ribonucleoside-diphosphate reductase (UDP) (EC 1.17.4.1), encoded by k141_163_8 or k141_171_16 or k141_276_48 or k141_442_14.
- ATP + Reduced thioredoxin => DATP + H2O + Oxidized thioredoxin in the cytosol. Ribonucleoside triphosphate reductase  ATP (EC 1.17.4.2), encoded by k141_171_16 or k141_489_12.
- ATP + Flavodoxin (reduced) - obsolete => DATP + Flavodoxin (oxidized) - obsolete + H2O in the cytosol. Ribonucleoside-triphosphate reductase (ATP) (flavodoxin), encoded by (k141_390_35 and k141_489_12) or (k141_489_12 and k141_548_34).
- GTP + Reduced thioredoxin => DGTP + H2O + Oxidized thioredoxin in the cytosol. Ribonucleoside triphosphate reductase  GTP (EC 1.17.4.2), encoded by k141_171_16 or k141_489_12.
- Flavodoxin (reduced) - obsolete + GTP => DGTP + Flavodoxin (oxidized) - obsolete + H2O in the cytosol. Ribonucleoside-triphosphate reductase (GTP) (flavodoxin), encoded by (k141_390_35 and k141_489_12) or (k141_489_12 and k141_548_34).

Subsystem: Nucleotide Salvage Pathway